RNA polymerase - Lacticaseibacillus rhamnosus LOCK900
KEGG pathway lro03020
Organism: Lacticaseibacillus rhamnosus LOCK900 (Prokaryotes > Bacteria > Bacilli > Lacticaseibacillus)
The steps and any description are KEGG's general ones. This genome's genes are matched to them by orthology.
Class: Genetic Information Processing > Transcription

## Genes
- LOCK900_2481: DNA-directed RNA polymerase beta subunit [K03043; EC 2.7.7.6]
- LOCK900_2480: DNA-directed RNA polymerase beta' subunit [K03046; EC 2.7.7.6]
- LOCK900_2444: DNA-directed RNA polymerase alpha subunit [K03040; EC 2.7.7.6]
- LOCK900_1616: DNA-directed RNA polymerase omega subunit [K03060; EC 2.7.7.6]
- LOCK900_2548: DNA-directed RNA polymerase delta subunit [K03048]
